AGORA2 Helicobacter pylori GAM80Ai: Citric acid cycle
Organism: Helicobacter pylori GAM80Ai
15 reactions and 17 genes.
Reactions are grouped by the subsystem they have in other AGORA2 strains.

1. aconitase (half-reaction A, Citrate hydro-lyase) (ACONTa), EC 4.2.1.3
   Citrate <-> cis-Aconitate + H2O  (cytoplasm)
   Genes: HMPREF1426_RS08620

2. aconitase (half-reaction B, Isocitrate hydro-lyase) (ACONTb), EC 4.2.1.3
   cis-Aconitate + H2O <-> Isocitrate  (cytoplasm)
   Genes: HMPREF1426_RS08620

3. Isocitrate Dehydrogenase (NADP) (ICDHy), EC 1.1.1.42
   Isocitrate + NADP+ -> 2-Oxoglutarate + CO2 + NADPH  (cytoplasm)
   Genes: 1159054.3.1246_7.peg

4. 2-oxoglutarate synthase (rev) (OOR2r), EC 1.2.7.3
   CO2 + Reduced ferredoxin + Succinyl-CoA <-> 2-Oxoglutarate + CoA + Oxidized ferredoxin + H+  (cytoplasm)
   Genes: 1159054.3.774_15.peg or 1159054.3.775_14.peg or 1159054.3.776_16.peg

5. Oxaloacetate synthase, reversible (OAASr), EC 2.3.3.1, 2.3.3.3, 4.1.3.7
   Citrate + CoA + H+ <-> Acetyl-CoA + H2O + Oxaloacetate  (cytoplasm)
   Genes: 1159054.3.1247.peg

6. (S)-Malate:FAD oxidoreductase (MALFADO), EC 1.1.5.4
   FAD + L-malate <-> FADH2 + Oxaloacetate  (cytoplasm)
   Genes: WP_001963320.1 or HMPREF1426_RS04390

7. ITP oxaloacetate carboxy lyase adding ITP phosphoenolpyruvate forming, irreversible (OAACLi)
   ITP(3-) + Oxaloacetate -> CO2 + IDP(3-) + Phosphoenolpyruvate  (cytoplasm)
   Genes: WP_001963016.1 or HMPREF1426_RS02515

8. succinate dehyrdogenase (SUCD4), EC 1.3.99.1
   FADH2 + Ubiquinone-8 <-> FAD + Ubiquinol-8  (cytoplasm)
   Genes: HMPREF1426_RS05425 and HMPREF1426_RS05420

9. fumarate reductase (FRD2), EC 1.3.99.1
   Fumarate + Menaquinol 8 -> Menaquinone 8 + Succinate  (cytoplasm)
   Genes: 1159054.3.1349_22.peg or 1159054.3.1350_25.peg

10. Malate dehydrogenase (menaquinone 8 as acceptor) (MDH3), EC 1.1.5.4
   L-malate + Menaquinone 8 -> Menaquinol 8 + Oxaloacetate  (cytoplasm)
   Genes: 1159054.3.1180_40.peg

11. succinate dehydrogenase (SUCD1), EC 1.3.5.2
   FAD + Succinate <-> FADH2 + Fumarate  (cytoplasm)
   Genes: (unknown gene and HMPREF1426_RS05420 and HMPREF1426_RS05425) or WP_000705945.1

12. fumarate reductase (FRD3), EC 1.3.99.1
   2-Demethylmenaquinol 8 + Fumarate -> 2-Demethylmenaquinone 8 + Succinate  (cytoplasm)
   Genes: 1159054.3.1349_22.peg or 1159054.3.1350_25.peg

13. fumarate reductase (FRD7), EC 1.3.99.1
   Fumarate + Ubiquinol-8 -> Ubiquinone-8 + Succinate  (cytoplasm)

14. Fumarase (FUM), EC 4.2.1.2
   Fumarate + H2O <-> L-malate  (cytoplasm)
   Genes: 1159054.3.904_36.peg

15. Malate dehydrogenase (ubiquinone 8 as acceptor) (MDH2), EC 1.1.5.4
   L-malate + Ubiquinone-8 -> Oxaloacetate + Ubiquinol-8  (cytoplasm)
   Genes: 1159054.3.1180_40.peg